Cell Envelope Biosynthesis in Actinomyces graevenitzii C83
Subsystem of EMBL GEMs Actinomyces graevenitzii C83, a genome-scale metabolic model of Actinomyces graevenitzii C83. It holds 73 reactions and 31 genes.
The model file names no subsystems; reactions are grouped by the subsystem or pathway that their identifiers have in BiGG, VMH, KEGG or MetaCyc, so a group may be only a fragment of its pathway.

1. 3-oxoacyl-[acyl-carrier-protein] reductase (n-C4:0) (3OAR40), EC 1.1.1.100
   Acetoacetyl-ACP + H+ + NADPH ⇌ (3R)-3-Hydroxyacyl-[acyl-carrier protein] + NADP+  (cytosol)
   Genes: WP_005985436.1 or WP_005986376.1

2. 3-hydroxyacyl-[acyl-carrier-protein] dehydratase (n-C4:0) (3HAD40), EC 4.2.1.58
   (3R)-3-Hydroxyacyl-[acyl-carrier protein] → But-2-enoyl-[acyl-carrier protein] + H2O  (cytosol)

3. Enoyl-[acyl-carrier-protein] reductase (NADH) (n-C4:0) (EAR40x), EC 2.3.1.-
   But-2-enoyl-[acyl-carrier protein] + H+ + NADH → Butyryl-ACP (n-C4:0ACP) + NAD+  (cytosol)

4. 3-oxoacyl-[acyl-carrier-protein] synthase (n-C6:0) (3OAS60), EC 2.3.1.86
   Butyryl-ACP (n-C4:0ACP) + H+ + Malonyl-[acyl-carrier protein] → 3-Oxohexanoyl-[acyl-carrier protein] + Acyl carrier protein + CO2  (cytosol)
   Genes: WP_005984361.1

5. 3-oxoacyl-[acyl-carrier-protein] reductase (n-C6:0) (3OAR60), EC 2.3.1.86
   3-Oxohexanoyl-[acyl-carrier protein] + H+ + NADPH ⇌ (R)-3-Hydroxyhexanoyl-[acyl-carrier protein] + NADP+  (cytosol)
   Genes: WP_005985436.1 or WP_005986376.1

6. 3-hydroxyacyl-[acyl-carrier-protein] dehydratase (n-C6:0) (3HAD60), EC 4.2.1.59
   (R)-3-Hydroxyhexanoyl-[acyl-carrier protein] → H2O + Trans-Hex-2-enoyl-[acyl-carrier protein]  (cytosol)

7. Enoyl-[acyl-carrier-protein] reductase (NADH) (n-C6:0) (EAR60x), EC 2.3.1.-
   H+ + NADH + Trans-Hex-2-enoyl-[acyl-carrier protein] → Hexanoyl-ACP (n-C6:0ACP) + NAD+  (cytosol)

8. 3-oxoacyl-[acyl-carrier-protein] synthase (n-C8:0) (3OAS80), EC 2.3.1.86
   H+ + Hexanoyl-ACP (n-C6:0ACP) + Malonyl-[acyl-carrier protein] → 3-Oxooctanoyl-[acyl-carrier protein] + Acyl carrier protein + CO2  (cytosol)
   Genes: WP_005984361.1

9. 3-oxoacyl-[acyl-carrier-protein] reductase (n-C8:0) (3OAR80), EC 2.3.1.86
   3-Oxooctanoyl-[acyl-carrier protein] + H+ + NADPH ⇌ (R)-3-Hydroxyoctanoyl-[acyl-carrier protein] + NADP+  (cytosol)
   Genes: WP_005985436.1 or WP_005986376.1

10. 3-hydroxyacyl-[acyl-carrier-protein] dehydratase (n-C8:0) (3HAD80), EC 4.2.1.59
   (R)-3-Hydroxyoctanoyl-[acyl-carrier protein] → H2O + Trans-Oct-2-enoyl-[acyl-carrier protein]  (cytosol)

11. Enoyl-[acyl-carrier-protein] reductase (NADH) (n-C8:0) (EAR80x), EC 2.3.1.-
   H+ + NADH + Trans-Oct-2-enoyl-[acyl-carrier protein] → NAD+ + Octanoyl-ACP (n-C8:0ACP)  (cytosol)

12. 3-oxoacyl-[acyl-carrier-protein] synthase (n-C10:0) (3OAS100), EC 2.3.1.86
   H+ + Malonyl-[acyl-carrier protein] + Octanoyl-ACP (n-C8:0ACP) → 3-Oxodecanoyl-[acyl-carrier protein] + Acyl carrier protein + CO2  (cytosol)
   Genes: WP_005984361.1

13. 3-oxoacyl-[acyl-carrier-protein] reductase (n-C10:0) (3OAR100), EC 2.3.1.86
   3-Oxodecanoyl-[acyl-carrier protein] + H+ + NADPH ⇌ (R)-3-Hydroxydecanoyl-[acyl-carrier protein] + NADP+  (cytosol)
   Genes: WP_005985436.1 or WP_005986376.1

14. 3-hydroxyacyl-[acyl-carrier-protein] dehydratase (n-C10:0) (3HAD100), EC 4.2.1.59
   (R)-3-Hydroxydecanoyl-[acyl-carrier protein] → H2O + Trans-Dec-2-enoyl-[acyl-carrier protein]  (cytosol)

15. Enoyl-[acyl-carrier-protein] reductase (NADH) (n-C10:0) (EAR100x), EC 2.3.1.-
   H+ + NADH + Trans-Dec-2-enoyl-[acyl-carrier protein] → Decanoyl-ACP (n-C10:0ACP) + NAD+  (cytosol)

16. 3-oxoacyl-[acyl-carrier-protein] synthase (n-C12:0) (3OAS120), EC 2.3.1.86
   Decanoyl-ACP (n-C10:0ACP) + H+ + Malonyl-[acyl-carrier protein] → 3-Oxododecanoyl-[acyl-carrier protein] + Acyl carrier protein + CO2  (cytosol)
   Genes: WP_005984361.1

17. 3-oxoacyl-[acyl-carrier-protein] reductase (n-C12:0) (3OAR120), EC 2.3.1.86
   3-Oxododecanoyl-[acyl-carrier protein] + H+ + NADPH ⇌ (R)-3-Hydroxydodecanoyl-[acyl-carrier protein] + NADP+  (cytosol)
   Genes: WP_005985436.1 or WP_005986376.1

18. Acyl-[acyl-carrier-protein] synthetase (n-C14:0) (AACPS1), EC 6.2.1.20
   Acyl carrier protein + ATP + Tetradecanoate (n-C14:0) → AMP + Myristoyl-ACP (n-C14:0ACP) + Diphosphate  (cytosol)

19. 3-oxoacyl-[acyl-carrier-protein] synthase (n-C16:0) (3OAS160), EC 2.3.1.86
   H+ + Malonyl-[acyl-carrier protein] + Myristoyl-ACP (n-C14:0ACP) → 3-Oxohexadecanoyl-[acyl-carrier protein] + Acyl carrier protein + CO2  (cytosol)
   Genes: WP_005984361.1

20. 3-oxoacyl-[acyl-carrier-protein] reductase (n-C16:0) (3OAR160), EC 2.3.1.86
   3-Oxohexadecanoyl-[acyl-carrier protein] + H+ + NADPH ⇌ R-3-hydroxypalmitoyl-[acyl-carrier protein] + NADP+  (cytosol)
   Genes: WP_005985436.1 or WP_005986376.1

21. 3-hydroxyacyl-[acyl-carrier-protein] dehydratase (n-C16:0) (3HAD160), EC 4.2.1.59
   R-3-hydroxypalmitoyl-[acyl-carrier protein] → H2O + Trans-Hexadec-2-enoyl-[acyl-carrier protein]  (cytosol)

22. Enoyl-[acyl-carrier-protein] reductase (NADH) (n-C16:0) (EAR160x), EC 1.3.1.9
   H+ + NADH + Trans-Hexadec-2-enoyl-[acyl-carrier protein] → NAD+ + Palmitoyl-ACP (n-C16:0ACP)  (cytosol)

23. Acyl-[acyl-carrier-protein] synthetase  (n-C16:0) (AACPS3), EC 6.2.1.20
   Acyl carrier protein + ATP + Hexadecanoate (n-C16:0) → AMP + Palmitoyl-ACP (n-C16:0ACP) + Diphosphate  (cytosol)

24. Acyl-[acyl-carrier-protein] synthetase  (n-C12:0) (AACPS7), EC 6.2.1.
   Acyl carrier protein + ATP + Dodecanoate (n-C12:0) → AMP + Dodecanoyl-ACP (n-C12:0ACP) + Diphosphate  (cytosol)

25. 3-oxoacyl-[acyl-carrier-protein] synthase (n-C14:0) (3OAS140), EC 2.3.1.86
   Dodecanoyl-ACP (n-C12:0ACP) + H+ + Malonyl-[acyl-carrier protein] → 3-Oxotetradecanoyl-[acyl-carrier protein] + Acyl carrier protein + CO2  (cytosol)
   Genes: WP_005984361.1

26. 3-oxoacyl-[acyl-carrier-protein] reductase (n-C14:0) (3OAR140), EC 2.3.1.86
   3-Oxotetradecanoyl-[acyl-carrier protein] + H+ + NADPH ⇌ (R)-3-Hydroxytetradecanoyl-[acyl-carrier protein] + NADP+  (cytosol)
   Genes: WP_005985436.1 or WP_005986376.1

27. 3-hydroxyacyl-[acyl-carrier-protein] dehydratase (n-C14:0) (3HAD140), EC 4.2.1.59
   (R)-3-Hydroxytetradecanoyl-[acyl-carrier protein] → H2O + Trans-Tetradec-2-enoyl-[acyl-carrier protein]  (cytosol)

28. Enoyl-[acyl-carrier-protein] reductase (NADH) (n-C14:0) (EAR140x), EC 2.3.1.-
   H+ + NADH + Trans-Tetradec-2-enoyl-[acyl-carrier protein] → Myristoyl-ACP (n-C14:0ACP) + NAD+  (cytosol)

29. Acyl-[acyl-carrier-protein] synthetase  (n-C10:0) (AACPS8), EC 6.2.1.20
   Acyl carrier protein + ATP + Decanoate (n-C10:0) → AMP + Decanoyl-ACP (n-C10:0ACP) + Diphosphate  (cytosol)

30. Acyl-[acyl-carrier-protein] synthetase  (n-C8:0) (AACPS9), EC 6.2.1.
   Acyl carrier protein + ATP + Octanoate (n-C8:0) → AMP + Octanoyl-ACP (n-C8:0ACP) + Diphosphate  (cytosol)

31. Fatty-acyl-ACP hydrolase (FA80ACPHi), EC 3.1.2.21
   H2O + Octanoyl-ACP (n-C8:0ACP) → Acyl carrier protein + H+ + Octanoate (n-C8:0)  (cytosol)

32. D-alanine-D-alanine ligase (reversible) (ALAALAr), EC 6.3.2.4
   2 D-Alanine + ATP ⇌ ADP + D-Alanyl-D-alanine + H+ + Phosphate  (cytosol)
   Genes: WP_005984866.1 or WP_005986836.1

33. UDP-N-acetylmuramoyl-L-alanyl-D-glutamyl-meso-2,6-diaminopimeloyl-D-alanyl-D-alanine synthetase (UGMDDS), EC 6.3.2.10
   D-Alanyl-D-alanine + ATP + UDP-N-acetylmuramoyl-L-alanyl-D-gamma-glutamyl-meso-2,6-diaminopimelate → ADP + H+ + Phosphate + UDP-N-acetylmuramoyl-L-alanyl-D-glutamyl-meso-2,6-diaminopimeloyl-D-alanyl-D-alanine  (cytosol)
   Genes: WP_005984764.1

34. Phospho-N-acetylmuramoyl-pentapeptide-transferase (meso-2,6-diaminopimelate) (PAPPT3), EC 2.7.8.13
   Undecaprenyl phosphate + UDP-N-acetylmuramoyl-L-alanyl-D-glutamyl-meso-2,6-diaminopimeloyl-D-alanyl-D-alanine → Undecaprenyl-diphospho-N-acetylmuramoyl-L-alanyl-D-glutamyl-meso-2,6-diaminopimeloyl-D-alanyl-D-alanine + UMP  (cytosol)
   Genes: WP_005984766.1

35. UDP-N-acetylglucosamine-N-acetylmuramyl-(pentapeptide)pyrophosphoryl-undecaprenol N-acetylglucosamine transferase (UAGPT3), EC 2.4.1.227
   UDP-N-acetyl-D-glucosamine + Undecaprenyl-diphospho-N-acetylmuramoyl-L-alanyl-D-glutamyl-meso-2,6-diaminopimeloyl-D-alanyl-D-alanine → H+ + Undecaprenyl-diphospho-N-acetylmuramoyl-(N-acetylglucosamine)-L-ala-D-glu-meso-2,6-diaminopimeloyl-D-ala-D-ala + UDP  (cytosol)
   Genes: WP_005984771.1

36. Fatty-acid-CoA thioesterase (decanoate) (FACOAE100), EC 3.1.2.2
   Decanoyl-CoA (n-C10:0CoA) + H2O → CoA + Decanoate (n-C10:0) + H+  (cytosol)
   Genes: WP_005985544.1

37. Fatty-acid-CoA thioesterase (tetradecanoate) (FACOAE140), EC 3.1.2.2
   H2O + Tetradecanoyl-CoA (n-C14:0CoA) → CoA + H+ + Tetradecanoate (n-C14:0)  (cytosol)
   Genes: WP_005985544.1

38. Fatty-acid-CoA thioesterase (hexadecanoate) (FACOAE160), EC 3.1.2.22
   H2O + Palmitoyl-CoA (n-C16:0CoA) → CoA + H+ + Hexadecanoate (n-C16:0)  (cytosol)
   Genes: WP_005985544.1

39. Fatty-acid-CoA thioesterase (octadecenoate) (FACOAE181)
   H2O + Octadecenoyl-CoA (n-C18:1CoA) → CoA + H+ + Octadecenoate (n-C18:1)  (cytosol)
   Genes: WP_005985544.1

40. Fatty-acid-CoA thioesterase (hexanoate) (FACOAE60)
   H2O + Hexanoyl-CoA (n-C6:0CoA) → CoA + H+ + Hexanoate (n-C6:0)  (cytosol)
   Genes: WP_005985544.1

41. Fatty-acid-CoA thioesterase (octanoate) (FACOAE80)
   H2O + Octanoyl-CoA (n-C8:0CoA) → CoA + H+ + Octanoate (n-C8:0)  (cytosol)
   Genes: WP_005985544.1

42. Fatty-acid-CoA ligase (dodecanoate transport via vectoral Co-A coupling) (FACOAL120t2pp)
   ATP [cytosol] + CoA [cytosol] + Dodecanoate (n-C12:0) [periplasm] + H+ [periplasm] → AMP [cytosol] + Dodecanoyl-CoA (n-C12:0CoA) [cytosol] + H+ [cytosol] + Diphosphate [cytosol]

43. Fatty-acid-CoA thioesterase (dodecanoate) (FACOAE120), EC 3.1.2.2
   Dodecanoyl-CoA (n-C12:0CoA) + H2O → CoA + Dodecanoate (n-C12:0) + H+  (cytosol)
   Genes: WP_005985544.1

44. Fatty-acid-CoA ligase (tetradecenoate transport via vectoral Co-A coupling) (FACOAL141t2pp)
   ATP [cytosol] + CoA [cytosol] + H+ [periplasm] + Tetradecenoate (n-C14:1) [periplasm] → AMP [cytosol] + H+ [cytosol] + Diphosphate [cytosol] + Tetradecenoyl-CoA (n-C14:1CoA) [cytosol]

45. Fatty-acid-CoA thioesterase (tetradecenoate) (FACOAE141)
   H2O + Tetradecenoyl-CoA (n-C14:1CoA) → CoA + H+ + Tetradecenoate (n-C14:1)  (cytosol)
   Genes: WP_005985544.1

46. Fatty-acid-CoA ligase (hexadecenoate transport via vectoral Co-A coupling) (FACOAL161t2pp)
   ATP [cytosol] + CoA [cytosol] + H+ [periplasm] + Hexadecenoate (n-C16:1) [periplasm] → AMP [cytosol] + H+ [cytosol] + Hexadecenoyl-CoA (n-C16:1CoA) [cytosol] + Diphosphate [cytosol]

47. Fatty-acid-CoA thioesterase (hexadecenoate) (FACOAE161)
   H2O + Hexadecenoyl-CoA (n-C16:1CoA) → CoA + H+ + Hexadecenoate (n-C16:1)  (cytosol)
   Genes: WP_005985544.1

48. Fatty-acid-CoA ligase (octadecanoate transport via vectoral Co-A coupling) (FACOAL180t2pp)
   ATP [cytosol] + CoA [cytosol] + H+ [periplasm] + Octadecanoate (n-C18:0) [periplasm] → AMP [cytosol] + H+ [cytosol] + Diphosphate [cytosol] + Stearoyl-CoA (n-C18:0CoA) [cytosol]

49. Fatty-acid-CoA thioesterase (octadecanoate) (FACOAE180), EC 3.1.2.2
   H2O + Stearoyl-CoA (n-C18:0CoA) → CoA + H+ + Octadecanoate (n-C18:0)  (cytosol)
   Genes: WP_005985544.1

50. Glucosamine-1-phosphate N-acetyltransferase (G1PACT), EC 2.3.1.157
   Acetyl-CoA + D-Glucosamine 1-phosphate → N-Acetyl-D-glucosamine 1-phosphate + CoA + H+  (cytosol)
   Genes: WP_005985696.1 or WP_040316370.1

51. UDP-N-acetylglucosamine diphosphorylase (UAGDP), EC 2.7.7.23
   N-Acetyl-D-glucosamine 1-phosphate + H+ + UTP → Diphosphate + UDP-N-acetyl-D-glucosamine  (cytosol)
   Genes: WP_005985696.1 or WP_040316370.1

52. UDP-N-acetylglucosamine 1-carboxyvinyltransferase (UAGCVT), EC 2.5.1.7
   Phosphoenolpyruvate + UDP-N-acetyl-D-glucosamine → Phosphate + UDP-N-acetyl-3-O-(1-carboxyvinyl)-D-glucosamine  (cytosol)
   Genes: WP_005984862.1

53. UDP-N-acetylenolpyruvoylglucosamine reductase (UAPGR), EC 1.3.1.98
   H+ + NADPH + UDP-N-acetyl-3-O-(1-carboxyvinyl)-D-glucosamine → NADP+ + UDP-N-acetylmuramate  (cytosol)
   Genes: WP_005985970.1

54. UDP-N-acetylmuramoyl-L-alanine synthetase (UAMAS), EC 6.3.2.8
   L-Alanine + ATP + UDP-N-acetylmuramate → ADP + H+ + Phosphate + UDP-N-acetylmuramoyl-L-alanine  (cytosol)
   Genes: WP_005984772.1

55. UDP-N-acetylmuramoyl-L-alanyl-D-glutamate synthetase (UAMAGS), EC 6.3.2.9
   ATP + D-Glutamate + UDP-N-acetylmuramoyl-L-alanine → ADP + H+ + Phosphate + UDP-N-acetylmuramoyl-L-alanyl-D-glutamate  (cytosol)
   Genes: WP_005984768.1

56. UDP-N-acetylmuramoyl-L-alanyl-D-glutamyl-meso-2,6-diaminopimelate synthetase (UAAGDS), EC 6.3.2.13
   Meso-2,6-Diaminoheptanedioate + ATP + UDP-N-acetylmuramoyl-L-alanyl-D-glutamate → ADP + H+ + Phosphate + UDP-N-acetylmuramoyl-L-alanyl-D-gamma-glutamyl-meso-2,6-diaminopimelate  (cytosol)
   Genes: WP_005986494.1 or WP_040315640.1

57. Alpha-D-glucose cytidylyltransferase (G1PCTYT), EC 2.7.7.33
   CTP + D-Glucose 1-phosphate + H+ ⇌ Diphosphate + CDP-glucose  (cytosol)

58. CDP glucose 4 6 dehydratase (CDPGLC46DH), EC 4.2.1.45
   CDP-glucose → H2O + CDP-4-dehydro-6-deoxy-D-glucose  (cytosol)

59. CDP 4 dehydro 6 deoxyglucose reductase (CDP4D6DGLCRx)
   H+ + NADH + CDP-4-dehydro-6-deoxy-D-glucose → H2O + NAD+ + CDP-4-dehydro-3-6-dideoxy-D-glucose  (cytosol)

60. CDP abequose synthase (CDPABEQS)
   H+ + NADH + CDP-4-dehydro-3-6-dideoxy-D-glucose → NAD+ + CDP-abequose  (cytosol)

61. Glucose-1-phosphate thymidylyltransferase (G1PTT), EC 2.7.7.24
   DTTP + D-Glucose 1-phosphate + H+ → DTDPglucose + Diphosphate  (cytosol)
   Genes: WP_005985807.1 or WP_005985839.1

62. DTDPglucose 4,6-dehydratase (TDPGDH), EC 4.2.1.46
   DTDPglucose → DTDP-4-dehydro-6-deoxy-D-glucose + H2O  (cytosol)
   Genes: WP_005985844.1

63. DTDP-4-dehydrorhamnose 3,5-epimerase (TDPDRE), EC 5.1.3.13
   DTDP-4-dehydro-6-deoxy-D-glucose → DTDP-4-dehydro-6-deoxy-L-mannose  (cytosol)

64. DTDP-4-dehydrorhamnose reductase (TDPDRR), EC 1.1.1.133
   DTDP-4-dehydro-6-deoxy-L-mannose + H+ + NADPH → DTDP-L-rhamnose + NADP+  (cytosol)
   Genes: WP_005985825.1

65. UTP-glucose-1-phosphate uridylyltransferase (irreversible) (GALUi), EC 2.7.7.9
   D-Glucose 1-phosphate + H+ + UTP → Diphosphate + UDPglucose  (cytosol)
   Genes: WP_005985240.1 or WP_005985696.1 or WP_005985809.1

66. UDPglucose 6-dehydrogenase (UDPGD), EC 1.1.1.22
   H2O + 2 NAD+ + UDPglucose → 3 H+ + 2 NADH + UDP-D-glucuronate  (cytosol)
   Genes: WP_040316026.1

67. Glutamine-fructose-6-phosphate transaminase (GF6PTA), EC 2.6.1.16
   D-Fructose 6-phosphate + L-Glutamine → D-Glucosamine 6-phosphate + L-Glutamate  (cytosol)
   Genes: WP_005987296.1

68. Phosphoglucosamine mutase (PGAMT), EC 5.4.2.10
   D-Glucosamine 1-phosphate ⇌ D-Glucosamine 6-phosphate  (cytosol)
   Genes: WP_005987293.1

69. Glutamate racemase (GLUR), EC 5.1.1.3
   D-Glutamate ⇌ L-Glutamate  (cytosol)
   Genes: WP_005984520.1

70. Mannose-1-phosphate guanylyltransferase (GDP) (MAN1PT2), EC 2.7.7.22
   GDP + H+ + D-Mannose 1-phosphate → GDP-D-mannose + Phosphate  (cytosol)
   Genes: WP_005987541.1

71. Myo-inositol 1-phosphatase (MI1PP), EC 3.1.3.25
   H2O + 1D-myo-Inositol 1-phosphate → Myo-Inositol + Phosphate  (cytosol)
   Genes: WP_005986271.1

72. O-antigen Acetyl-Transferase (OACT)
   Acetyl-CoA + Undecaprenyl diphosphate galactose-rhamnose-mannose-abequose → CoA + Undecaprenyl diphosphate galactose-rhamnose-mannose-abequose-acetyl  (cytosol)

73. Undecaprenyl-diphosphatase (UDCPDP)
   H2O + Undecaprenyl diphosphate → H+ + Phosphate + Undecaprenyl phosphate  (cytosol)
   Genes: WP_005984941.1 or WP_005985728.1